Transport reactions in Homo sapiens (part 14 of 21)
Subsystem of blankName (saracardoso/Metabolic_Models), a genome-scale metabolic model of Homo sapiens. It holds 4034 reactions and 586 genes.

2659. Postulated Transport Reaction (MAR02275)
   choloyl-CoA [endoplasmic reticulum] <=> choloyl-CoA [cytosol]
   Evidence: PMID 10884298, 6469982

2660. MAR01656
   choloyl-CoA [cytosol] <=> choloyl-CoA [peroxisome]
   Evidence: PMID 10884298, 6469982

2661. MAR07758
   choloyl-CoA [cytosol] + H+ [inner mitochondria] => choloyl-CoA [mitochondria] + H+ [mitochondria]
   Genes: DBI

2662. Postulated Transport Reaction (MAR02283)
   25(R)DHCA-CoA [endoplasmic reticulum] + ATP [endoplasmic reticulum] + H2O [endoplasmic reticulum] => 25(R)DHCA-CoA [peroxisome] + ADP [endoplasmic reticulum] + H+ [endoplasmic reticulum] + Pi [endoplasmic reticulum]
   Evidence: PMID 12543708, 17034878

2663. Vesicular Transport (MAR02290)
   ATP [peroxisome] + H2O [peroxisome] + taurocholate [peroxisome] => ADP [peroxisome] + H+ [peroxisome] + Pi [peroxisome] + taurocholate [extracellular]
   Evidence: PMID 12663868, 14716480, 15209530, 15297262, 1599411, 17416343, 9068608 Closed in the default model.

2664. Vesicular Transport (MAR02298)
   ATP [peroxisome] + H2O [peroxisome] + taurochenodeoxycholate [peroxisome] => ADP [peroxisome] + H+ [peroxisome] + Pi [peroxisome] + taurochenodeoxycholate [extracellular]
   Evidence: PMID 15297262, 17416343 Closed in the default model.

2665. Vesicular Transport (MAR02316), EC 3.1.1.13
   gamma-linolenate [lysosome] => gamma-linolenate [endoplasmic reticulum]
   Evidence: PMID 11023036, 12739169, 12856180, 12883891, 1554704, 18021224, 4553030, 793184, 8725559, 8781017 Closed in the default model.

2666. Vesicular Transport (MAR02318), EC 3.1.1.13
   oleate [lysosome] => oleate [endoplasmic reticulum]
   Evidence: PMID 11023036, 12739169, 12856180, 12883891, 1554704, 18021224, 4553030, 793184, 8725559, 8781017 Closed in the default model.

2667. Vesicular Transport (MAR02320), EC 3.1.1.13
   palmitolate [lysosome] => palmitolate [endoplasmic reticulum]
   Evidence: PMID 11023036, 12739169, 12856180, 12883891, 1554704, 18021224, 4553030, 793184, 8725559, 8781017 Closed in the default model.

2668. Vesicular Transport (MAR02333)
   linolenate [lysosome] => linolenate [endoplasmic reticulum]
   Evidence: PMID 11023036, 12739169, 12856180, 12883891, 1554704, 18021224, 4553030, 793184, 8725559, 8781017 Closed in the default model.

2669. Vesicular Transport (MAR02335)
   dihomo-gamma-linolenate [lysosome] => dihomo-gamma-linolenate [endoplasmic reticulum]
   Evidence: PMID 11023036, 12739169, 12856180, 12883891, 1554704, 18021224, 4553030, 793184, 8725559, 8781017

2670. Free Diffusion (MAR02346), EC 4.2.1.1
   formaldehyde [extracellular] <=> formaldehyde [cytosol]
   Evidence: PMID 10938543, 11493685, 12713833, 12747791, 14640555, 17259996, 17504134, 17826101, 7011879, 7672338

2671. MAR08532
   formaldehyde [cytosol] => formaldehyde [mitochondria] Closed in the default model.

2672. MAR03867
   formaldehyde [cytosol] => formaldehyde [peroxisome] Closed in the default model.

2673. MAR08531
   formaldehyde [cytosol] => formaldehyde [lysosome] Closed in the default model.

2674. Facilitated Diffusion (MAR02351), EC 4.2.1.1
   Pi [cytosol] => Pi [extracellular]
   Evidence: PMID 10938543, 11493685, 12713833, 12747791, 14640555, 17259996, 17504134, 17826101, 7011879, 7672338 Closed in the default model.

2675. Postulated Transport Reaction (MAR02379), EC 2.3.1.86
   palmitoleoyl-CoA [cytosol] <=> palmitoleoyl-CoA [mitochondria]

2676. Utilized Transport (MAR02479)
   gamma-linolenoyl-CoA [cytosol] <=> gamma-linolenoyl-CoA [endoplasmic reticulum]
   Evidence: PMID 10049700, 10574970, 11389679, 11557028, 11564694, 12824232, 12930836, 14574404, 16288981, 911815

2677. Utilized Transport (MAR02481)
   dihomo-gamma-linolenoyl-CoA [cytosol] <=> dihomo-gamma-linolenoyl-CoA [endoplasmic reticulum]
   Evidence: PMID 10049700, 10574970, 11389679, 11557028, 11564694, 12824232, 12930836, 14574404, 16288981, 911815

2678. Phosphate Transport In/Out via Na+ Symporter (MAR04411)
   1.5 Na+ [extracellular] + Pi [extracellular] <=> 1.5 Na+ [cytosol] + Pi [cytosol]
   Genes: SLC20A1 or SLC20A2
   Evidence: PMID 12759754

2679. Transport of Acetylcarnitine from Peroxisomes to Cytosol (MAR04645)
   O-acetylcarnitine [peroxisome] <=> O-acetylcarnitine [cytosol]
   Genes: SLC25A20
   Evidence: PMID 11257506

2680. O-Acetylcarnintine Transport into Mitochondria via Diffusion (MAR00060), EC 3.1.3.2
   O-acetylcarnitine [cytosol] <=> O-acetylcarnitine [mitochondria]
   Genes: SLC25A20
   Evidence: PMID 14598172, 977593

2681. Transport of O-Acetylcarnitine (MAR09912)
   Na+ [cytosol] + O-acetylcarnitine [cytosol] <=> Na+ [extracellular] + O-acetylcarnitine [extracellular]
   Genes: SLC22A5

2682. Transport of Acetyl Carnitine (MAR11250)
   O-acetylcarnitine [extracellular] => O-acetylcarnitine [cytosol] Closed in the default model.

2683. Transport of Dimethylnonanoylcarnitine from Peroxisomes to Cytosol (MAR04782)
   4,8-dimethylnonanoylcarnitine [peroxisome] <=> 4,8-dimethylnonanoylcarnitine [cytosol]
   Genes: SLC25A20

2684. Transport of Docosapentenoylcoa into Peroxisomes. (MAR04793)
   (4Z,7Z,10Z,13Z,16Z)-docosapentaenoyl-CoA [cytosol] + ATP [cytosol] + H2O [cytosol] => (4Z,7Z,10Z,13Z,16Z)-docosapentaenoyl-CoA [peroxisome] + ADP [cytosol] + H+ [cytosol] + Pi [cytosol]
   Genes: ABCD1 and ABCD2
   Evidence: PMID 18854420

2685. Transport of 13-Docosenoylcoa into Peroxisomes (MAR04803)
   ATP [cytosol] + H2O [cytosol] + 13-Docosenoyl Coenzyme A [cytosol] => ADP [cytosol] + H+ [cytosol] + Pi [cytosol] + 13-Docosenoyl Coenzyme A [peroxisome]
   Genes: ABCD1 and ABCD2
   Evidence: PMID 18854420

2686. Transport of Behenoylcoa into Peroxisomes (MAR04811)
   ATP [cytosol] + docosanoyl-CoA [cytosol] + H2O [cytosol] => ADP [cytosol] + docosanoyl-CoA [peroxisome] + H+ [cytosol] + Pi [cytosol]
   Genes: ABCD1 and ABCD2
   Evidence: PMID 18854420

2687. Transport of Nervonylcoa into Peroxisomes (MAR06597)
   (15Z)-tetracosenoyl-CoA [cytosol] + ATP [cytosol] + H2O [cytosol] => (15Z)-tetracosenoyl-CoA [peroxisome] + ADP [cytosol] + H+ [cytosol] + Pi [cytosol]
   Genes: ABCD1 and ABCD2
   Evidence: PMID 18854420

2688. Transport of Phytanoylcoa from Cytosol to Peroxisomes. (MAR06779)
   ATP [cytosol] + H2O [cytosol] + phytanoyl-CoA [cytosol] => ADP [cytosol] + H+ [cytosol] + phytanoyl-CoA [peroxisome] + Pi [cytosol]
   Genes: ABCD3
   Evidence: PMID 11356164

2689. Transport of Stearidonylcoa into Peroxisomes. (MAR06816)
   (6Z,9Z,12Z,15Z)-octadecatetraenoyl-CoA [cytosol] + ATP [cytosol] + H2O [cytosol] => ADP [cytosol] + H+ [cytosol] + Pi [cytosol] + (6Z,9Z,12Z,15Z)-octadecatetraenoyl-CoA [peroxisome]
   Genes: ABCD1

2690. Transport of Alanylalanine by the Apical Pept1 Amino Acid Transporters (MAR06862)
   H+ [extracellular] + D-alanyl-D-alanine [extracellular] => H+ [cytosol] + D-alanyl-D-alanine [cytosol]
   Genes: SLC15A1
   Evidence: PMID 7858848, 14965252, 14977407, 10330047 Closed in the default model.

2691. Transport of L-Carnosine by the Apical Pept1 Amino Acid Transporters (MAR06871)
   H+ [extracellular] + carnosine [extracellular] => carnosine [cytosol] + H+ [cytosol]
   Genes: SLC15A1
   Evidence: PMID 7858848, 14965252, 14977407, 10330047 Closed in the default model.

2692. Transport of Carnosine (MAR09821)
   carnosine [extracellular] <=> carnosine [cytosol]

2693. Transport of Glycyl-Glycine by the Apical Pept1 Amino Acid Transporters (MAR06899)
   Glycyl-Glycine [extracellular] => Glycyl-Glycine [cytosol]
   Genes: SLC15A1
   Evidence: PMID 7858848, 14965252, 14977407, 10330047 Closed in the default model.

2694. Hydrolysis of Glycylycine for Uptake (MAR06898)
   H2O + Glycyl-Glycine => 2 glycine  (cytosol)
   Genes: CNDP2 or CNDP1
   Evidence: PMID 6993048, 4652039, 4919261, 20178671, 12473676 Closed in the default model.

2695. Transport of Glycylphenylalanine by the Apical Pept1 Amino Acid Transporters (MAR06900)
   H+ [extracellular] + Glycyl-Phenylalanine [extracellular] => H+ [cytosol] + Glycyl-Phenylalanine [cytosol]
   Genes: SLC15A1
   Evidence: PMID 7858848, 14965252, 14977407, 10330047 Closed in the default model.

2696. Transport of Glycylsarcosine by the Apical Pept1 Amino Acid Transporters (MAR06917)
   H+ [extracellular] + Glycylsarcosine [extracellular] => H+ [cytosol] + Glycylsarcosine [cytosol]
   Genes: SLC15A1
   Evidence: PMID 7858848, 14965252, 14977407, 10330047

2697. Transport of L-Histidine by Hpt3 Or Hpt4 Peptide Transporters (MAR07101)
   H+ [lysosome] + histidine [lysosome] => H+ [cytosol] + histidine [cytosol]
   Genes: SLC15A3 or SLC15A4
   Evidence: PMID 16289537, 12905028, 17681807

2698. Transport of Leucylglycine by the Apical Pept1 Amino Acid Transporters (MAR07148)
   H+ [extracellular] + Leucyl-Glycine [extracellular] => H+ [cytosol] + Leucyl-Glycine [cytosol]
   Genes: SLC15A1
   Evidence: PMID 7858848, 14965252, 14977407, 10330047 Closed in the default model.

2699. Hydrolysis of Leucylglycine (MAR08979)
   H2O + Leucyl-Glycine => glycine + leucine  (cytosol) Closed in the default model.

2700. Efflux of Alpha-Tocopherol into the Lyphatics in Chylomicrons (MAR07658)
   alpha-tocopherol [cytosol] + ATP [cytosol] + H2O [cytosol] => ADP [cytosol] + alpha-tocopherol [extracellular] + H+ [cytosol] + Pi [cytosol]
   Genes: ABCA1
   Evidence: PMID 15213020, 17320165 Closed in the default model.

2701. Transport of 3Aib_D into Mitochondria (MAR07751)
   D-3-amino-isobutanoate [cytosol] <=> D-3-amino-isobutanoate [mitochondria]

2702. Diffusion of S-Adenosyl-L-Homocysteine (MAR07805)
   SAH [mitochondria] <=> SAH [cytosol]
   Evidence: PMID 8283303

2703. Transport of Q10 (MAR07819)
   ubiquinone [extracellular] <=> ubiquinone [cytosol]

2704. Transport of dATP into Mitochondria (MAR07821)
   dATP [cytosol] => dATP [mitochondria]
   Evidence: PMID 16816105, 17403938 Closed in the default model.

2705. Transport of dCTP into Mitochondria (MAR07823)
   dCTP [cytosol] => dCTP [mitochondria]
   Evidence: PMID 16816105, 17403938 Closed in the default model.

2706. Transport of dGTP into Mitochondria (MAR07926)
   dGTP [cytosol] => dGTP [mitochondria]
   Evidence: PMID 16816105, 17403938 Closed in the default model.

2707. Transport of Dihydroxyacetone Phosphate into Cytosol (MAR08111)
   DHAP [mitochondria] => DHAP [cytosol]

2708. MAR04393
   DHAP [cytosol] => DHAP [peroxisome]
   Evidence: PMID 17045662 Closed in the default model.

2709. Transport of Dihydroxyacetone Phosphate (MAR09825)
   DHAP [extracellular] <=> DHAP [cytosol]

2710. Transport of dTTP into Mitochondria (MAR08301)
   dTTP [cytosol] => dTTP [mitochondria]
   Evidence: PMID 16816105, 17403938 Closed in the default model.

2711. Acid Phosphatase (FMN), Extracellular (MAR08969)
   H2O + FMN => Pi + riboflavin  (extracellular)
   Genes: ACP1 or ALPI Closed in the default model.

2712. MAR06505
   riboflavin [cytosol] <=> riboflavin [extracellular]

2713. MAR08730
   ATP [cytosol] + H2O [cytosol] + riboflavin [extracellular] => ADP [cytosol] + H+ [cytosol] + Pi [cytosol] + riboflavin [cytosol]
   Genes: SLC52A3 Closed in the default model.

2714. Secretion of Riboflavin (MAR09910)
   ATP [cytosol] + H2O [cytosol] + riboflavin [cytosol] => ADP [cytosol] + H+ [cytosol] + Pi [cytosol] + riboflavin [extracellular]
   Genes: SLC52A1 or SLC52A2
   Evidence: PMID 21854757, 20463145

2715. K Transport (MAR08976)
   H+ [cytosol] + K+ [extracellular] => H+ [extracellular] + K+ [cytosol] Closed in the default model.

2716. Transport Reaction for Malate (MAR08980)
   malate [peroxisome] => malate [cytosol]
   Evidence: PMID 17173541 Closed in the default model.

2717. Transport of NAD into Mitochondria (MAR08982)
   NAD+ [cytosol] => NAD+ [mitochondria] Closed in the default model.

2718. (R)-Pantetheine Amidohydrolase (MAR08986)
   H2O + pantetheine => pantothenate + cysteamine  (extracellular) Closed in the default model.

2719. Cysteamine:Oxygen Oxidoreductase, Extracellular (MAR07817)
   O2 + cysteamine => H+ + hypotaurine  (extracellular) Closed in the default model.

2720. MAR04721
   Na+ [extracellular] + pantothenate [extracellular] => Na+ [cytosol] + pantothenate [cytosol]
   Genes: SLC5A6
   Evidence: PMID 10334869, 12603856, 17024033, 9516450

2721. Release of Pantothenate (MAR07191)
   pantothenate [cytosol] => pantothenate [extracellular]
   Evidence: PMID 21749321

2722. MAR08930
   ATP [cytosol] + H2O [cytosol] + 2 Na+ [extracellular] + pantothenate [extracellular] => ADP [cytosol] + H+ [cytosol] + 2 Na+ [cytosol] + pantothenate [cytosol] + Pi [cytosol]
   Genes: SLC5A6

2723. MAR09607
   2 Na+ [extracellular] + pantothenate [extracellular] => 2 Na+ [cytosol] + pantothenate [cytosol]
   Genes: SLC5A6

2724. Pantothenate Sodium Symporter Ii (MAR01636)
   ATP [cytosol] + H2O [cytosol] + Na+ [extracellular] + pantothenate [extracellular] => ADP [cytosol] + H+ [cytosol] + Na+ [cytosol] + pantothenate [cytosol] + Pi [cytosol]
   Genes: SLC5A6
   Evidence: PMID 10329687, 10334869, 12646417, 15561972, 9516450

2725. Transport of (R)-Pantothenate (MAR09057)
   pantothenate [extracellular] => pantothenate [cytosol] Closed in the default model.

2726. Diphopshate Transporter, Mitochondrial (MAR08987)
   PPi [cytosol] => PPi [mitochondria] Closed in the default model.

2727. Phosphopantetheine Adenylyltransferase, Extracellular (MAR08990)
   ATP + H+ + phosphopantetheine => PPi + dephospho-CoA  (extracellular) Closed in the default model.

2728. Transport of Ubiquinol into Lymph (MAR08991)
   ubiquinol [cytosol] <=> ubiquinol [extracellular]
   Evidence: PMID 17482886

2729. Secretion of Sulfocysteine into Extracellular Space (MAR08994)
   S-Sulfo-L-Cysteine [cytosol] => S-Sulfo-L-Cysteine [extracellular]
   Evidence: PMID 2621485 Closed in the default model.

2730. Transport of Ubiquinol into Cytosol (MAR08997)
   ubiquinol [mitochondria] <=> ubiquinol [cytosol]

2731. Transport of Ubiquinone into Mitochondria (MAR08998)
   ubiquinone [cytosol] => ubiquinone [mitochondria] Closed in the default model.

2732. Transport of 3- (4-Hydroxyphenyl)Pyruvate (MAR08999)
   4-hydroxyphenylpyruvate [extracellular] <=> 4-hydroxyphenylpyruvate [cytosol]

2733. MAR06781
   4-hydroxyphenylpyruvate [cytosol] + H+ [cytosol] <=> 4-hydroxyphenylpyruvate [mitochondria] + H+ [mitochondria]

2734. Transport of 3-Methyl-2-Oxobutanoate (MAR09000)
   3-methyl-2-oxobutyrate [extracellular] <=> 3-methyl-2-oxobutyrate [cytosol]

2735. MAR03746
   3-methyl-2-oxobutyrate [cytosol] => 3-methyl-2-oxobutyrate [mitochondria] Closed in the default model.

2736. 3-Methyl-2-Oxobutanoate Mitochondrial Transport via Proton Symport (MAR00045)
   3-methyl-2-oxobutyrate [cytosol] + H+ [cytosol] => 3-methyl-2-oxobutyrate [mitochondria] + H+ [mitochondria]
   Evidence: PMID 8428987

2737. Transport of 3-Methyl-2-Oxopentanoate (MAR09001)
   2-oxo-3-methylvalerate [extracellular] <=> 2-oxo-3-methylvalerate [cytosol]

2738. MAR08093
   2-oxo-3-methylvalerate [cytosol] + H+ [cytosol] => 2-oxo-3-methylvalerate [mitochondria] + H+ [mitochondria]

2739. Transport of 4-Methyl-2-Oxopentanoate (MAR09003)
   4-methyl-2-oxopentanoate [extracellular] <=> 4-methyl-2-oxopentanoate [cytosol]

2740. MAR08099
   4-methyl-2-oxopentanoate [cytosol] + H+ [cytosol] => 4-methyl-2-oxopentanoate [mitochondria] + H+ [mitochondria]

2741. Transport of 5-S-Methyl-5-Thioadenosine (MAR09004)
   5-methylthioadenosine [extracellular] <=> 5-methylthioadenosine [cytosol]

2742. Transport of 5-Oxoprolinate (MAR09005)
   2 Na+ [extracellular] + 5-oxoproline [extracellular] <=> 5-oxoproline [cytosol] + 2 Na+ [cytosol]

2743. Transport of S-Adenosyl-L-Homocysteine (MAR09006)
   SAH [extracellular] => SAH [cytosol] Closed in the default model.

2744. Transport of 5-Amino-1- (5-Phospho-D-Ribosyl)Imidazole-4-Carboxamide (MAR09007), EC 1.1.1.44
   AICAR [extracellular] => AICAR [cytosol] Closed in the default model.

2745. Transport of Anthranilate (MAR09008)
   anthranilate [extracellular] <=> anthranilate [cytosol]

2746. Transport of N-Carbamoyl-L-Aspartate (MAR09009)
   N-carbamoyl-L-aspartate [extracellular] => N-carbamoyl-L-aspartate [cytosol] Closed in the default model.

2747. Transport of Glyceraldehyde (MAR09060)
   Na+ [extracellular] + glyceraldehyde [extracellular] <=> glyceraldehyde [cytosol] + Na+ [cytosol]

2748. Transport of 3-Ureidopropionate (MAR09526)
   H+ [extracellular] + 3-ureidopropionate [extracellular] => 3-ureidopropionate [cytosol] + H+ [cytosol] Closed in the default model.

2749. Transport of 3-Ureidopropionate (MAR09533)
   3-ureidopropionate [extracellular] => 3-ureidopropionate [cytosol] Closed in the default model.

2750. Transport of 3-Hydroxyanthranilate (MAR09723)
   3-hydroxyanthranilate [extracellular] <=> 3-hydroxyanthranilate [cytosol]

2751. Transport of 2-Phospho-D-Glycerate (MAR09820)
   2-phospho-D-glycerate [extracellular] <=> 2-phospho-D-glycerate [cytosol]

2752. Transport of Choline Phosphate (MAR09822)
   phosphocholine [extracellular] <=> phosphocholine [cytosol]

2753. MAR08244
   phosphocholine [cytosol] => phosphocholine [lysosome] Closed in the default model.

2754. MAR08243
   phosphocholine [cytosol] => phosphocholine [Golgi apparatus] Closed in the default model.

2755. Choline Phosphate Intracellular Transport (MAR12097)
   phosphocholine [cytosol] => phosphocholine [nucleus] Closed in the default model.

2756. Transport of Cystine (MAR09823)
   L-cystathionine [extracellular] <=> L-cystathionine [cytosol]

2757. Transport of dCMP (MAR09824)
   dCMP [extracellular] => dCMP [cytosol] Closed in the default model.

2758. DCMPtm (MAR13075)
   dCMP [mitochondria] <=> dCMP [cytosol]

2759. Transport of Dimethylglycine (MAR09826)
   dimethylglycine [extracellular] <=> dimethylglycine [cytosol]

2760. MAR08438
   dimethylglycine [cytosol] => dimethylglycine [mitochondria] Closed in the default model.

2761. Transport of Fumarate (MAR09828)
   fumarate [extracellular] <=> fumarate [cytosol]

2762. MAR03971
   fumarate [cytosol] + Pi [mitochondria] => fumarate [mitochondria] + Pi [cytosol]
   Genes: SLC25A10

2763. Transport of Glycerophosphocholine (MAR09829)
   sn-glycerol-3-PC [extracellular] <=> sn-glycerol-3-PC [cytosol]

2764. Transport of D-Glucuronate (MAR09830)
   glucuronate [extracellular] <=> glucuronate [cytosol]

2765. MAR08887
   glucuronate [cytosol] + H+ [cytosol] <=> glucuronate [lysosome] + H+ [lysosome]
   Genes: SLC17A5

2766. MAR08886
   glucuronate [cytosol] => glucuronate [endoplasmic reticulum] Closed in the default model.

2767. Transport of Xanthine (MAR09833)
   xanthine [extracellular] <=> xanthine [cytosol]

2768. MAR04647
   xanthine [cytosol] => xanthine [peroxisome] Closed in the default model.

2769. Transport of XMP (MAR09834)
   xanthosine-5-phosphate [extracellular] => xanthosine-5-phosphate [cytosol] Closed in the default model.

2770. Transport of Xanthosine (MAR09835)
   xanthosine [extracellular] <=> xanthosine [cytosol]

2771. Transport of 3-Phospho-D-Glycerate (MAR09836)
   3-phospho-D-glycerate [extracellular] <=> 3-phospho-D-glycerate [cytosol]

2772. MAR04367
   3-phospho-D-glycerate [cytosol] => 3-phospho-D-glycerate [mitochondria]
   Evidence: PMID 4358819 Closed in the default model.

2773. Transport of UDP-Glucuronate (MAR09837)
   UDP-glucuronate [extracellular] <=> UDP-glucuronate [cytosol]

2774. MAR07568, EC 2.4.1.212
   UDP-glucuronate [cytosol] + UDP-N-acetylglucosamine [cytosol] => 2 H+ [cytosol] + hyaluronan biosynthesis, precursor 1 [extracellular] + 2 UDP [cytosol]
   Genes: HAS3 or HAS1 or HAS2 Closed in the default model.

2775. MAR07569, EC 2.4.1.212
   hyaluronan biosynthesis, precursor 1 [extracellular] + UDP-glucuronate [cytosol] + UDP-N-acetylglucosamine [cytosol] => 2 H+ [cytosol] + hyaluronate [extracellular] + 2 UDP [cytosol]
   Genes: HAS3 or HAS1 or HAS2 Closed in the default model.

2776. MAR07570
   hyaluronate [extracellular] => hyaluronate [lysosome]

2777. MAR04123
   UDP-glucuronate [cytosol] => UDP-glucuronate [endoplasmic reticulum]
   Evidence: PMID 16611737, 18307097 Closed in the default model.

2778. Transport of IMP (MAR09838)
   IMP [extracellular] <=> IMP [cytosol]

2779. Transport of Glycerophosphoric Acid (MAR09839)
   sn-glycerol-3-phosphate [extracellular] <=> sn-glycerol-3-phosphate [cytosol]

2780. MAR06389
   Pi [mitochondria] + sn-glycerol-3-phosphate [cytosol] => Pi [cytosol] + sn-glycerol-3-phosphate [mitochondria]
   Genes: SLC37A1
   Evidence: PMID 12811562

2781. MAR08891
   sn-glycerol-3-phosphate [cytosol] => sn-glycerol-3-phosphate [mitochondria] Closed in the default model.

2782. MAR05414
   sn-glycerol-3-phosphate [cytosol] => sn-glycerol-3-phosphate [peroxisome]
   Evidence: PMID 17045662 Closed in the default model.

2783. Formation of Glycerol-3-Phosphate (MAR09958), EC 3.1.1.4
   Glycerol 2-Phosphate <=> sn-glycerol-3-phosphate  (cytosol)
   Evidence: PMID 182119, 3829393

2784. Transport of Nicotinate D-Ribonucleotide (MAR09840)
   nicotinate ribonucleotide [extracellular] => nicotinate ribonucleotide [cytosol] Closed in the default model.

2785. MAR04275
   nicotinate ribonucleotide [cytosol] => nicotinate ribonucleotide [nucleus] Closed in the default model.

2786. Transport of Orotidylic Acid (MAR09841)
   orotidine-5-phosphate [extracellular] => orotidine-5-phosphate [cytosol] Closed in the default model.

2787. Heme Transport by ABCg2 (MAR09899)
   ATP [cytosol] + H2O [cytosol] + heme [cytosol] => ADP [cytosol] + H+ [cytosol] + heme [extracellular] + Pi [cytosol]
   Genes: ABCG2 Closed in the default model.

2788. Transport of L-Arginosuccinic Acid (MAR09911)
   argininosuccinate [cytosol] => argininosuccinate [extracellular]

2789. Transport of Azelaic Acid (C08261, Azelate), Extracellular (MAR09929)
   azelaic acid [cytosol] <=> azelaic acid [extracellular]

2790. Secretion of 3-Methyl-Thio-Propionate (MAR09955), EC 3.1.1.3
   3-Methyl-Thio-Propionate [cytosol] => 3-Methyl-Thio-Propionate [extracellular]
   Evidence: PMID 3899101, 3085650, 1770796, 3689352 Closed in the default model.

2791. Transport of Phenyl Lactate (MAR09960), EC 3.1.1.4
   H+ [cytosol] + Phenyllactate [cytosol] => H+ [extracellular] + Phenyllactate [extracellular] Closed in the default model.

2792. Transport of 21-Hydroxypregnenolone, Active Transport (MAR09965), EC 3.1.1.4
   21-hydroxypregnenolone [cytosol] + ATP [cytosol] + H2O [cytosol] => ADP [cytosol] + H+ [cytosol] + Pi [cytosol] + 21-hydroxypregnenolone [extracellular] Closed in the default model.

2793. Transport of 21-Hydroxypregnenolone, Diffusion (MAR09966), EC 3.1.1.4
   21-hydroxypregnenolone [cytosol] => 21-hydroxypregnenolone [extracellular] Closed in the default model.

2794. Transport of 3- (4-Hydroxyphenyl)Lactate (MAR09968), EC 3.1.1.4
   4-hydroxyphenyllactate [cytosol] + H+ [cytosol] <=> H+ [extracellular] + 4-hydroxyphenyllactate [extracellular]

2795. Transport of 3- (3-Hydroxy-Phenyl)Propionate Hydroxy Derivative Glucuronide into Urine (MAR09970), EC 3.1.1.4
   3-(3-Hydroxy-Phenyl)Propionate Hydroxy Derivative Glucuronide [cytosol] <=> 3-(3-Hydroxy-Phenyl)Propionate Hydroxy Derivative Glucuronide [extracellular]
   Evidence: PMID 11375750

2796. Transpot of 3-Hydroxypropionate (MAR09972), EC 3.1.1.4
   hydracrylate [cytosol] <=> hydracrylate [extracellular]

2797. Transport of 3-Methoxytyramine, Diffusion (MAR09976), EC 3.1.1.4
   3-methoxytyramine [cytosol] => 3-methoxytyramine [extracellular] Closed in the default model.

2798. Transport of 3-Ureidoisobutyrate, Diffusion (MAR09977), EC 3.1.1.4
   3-ureidoisobutyrate [cytosol] => 3-ureidoisobutyrate [extracellular] Closed in the default model.

2799. Diffusion of 4-Acetamidobutanoate (MAR09978), EC 3.1.1.4
   4-acetamidobutanoate [extracellular] <=> 4-acetamidobutanoate [cytosol]

2800. Transport of 4- (Trimethylammonio)Butanoate, Sodium Symport (MAR09979), EC 3.1.1.4
   gamma-butyrobetaine [cytosol] + Na+ [cytosol] => Na+ [extracellular] + gamma-butyrobetaine [extracellular] Closed in the default model.

2801. Transport of 4- (Trimethylammonio)Butanoate, Proton Symport (MAR09980), EC 3.1.1.4
   gamma-butyrobetaine [cytosol] + H+ [cytosol] <=> H+ [extracellular] + gamma-butyrobetaine [extracellular]

2802. Transport of 5, 6-Dihydrouracil, Sodium Symport (MAR09983), EC 3.1.1.4
   5,6-Dihydrouracil [cytosol] + Na+ [cytosol] <=> Na+ [extracellular] + 5,6-Dihydrouracil [extracellular]

2803. Transport of 5, 6-Dihydrouracil, Diffusion (MAR09984), EC 3.1.1.4
   5,6-Dihydrouracil [cytosol] => 5,6-Dihydrouracil [extracellular] Closed in the default model.

2804. Transport of 5(S)-HPETE, Active Transport (MAR09986), EC 3.1.1.4
   5(S)-HPETE [cytosol] + ATP [cytosol] + H2O [cytosol] => ADP [cytosol] + H+ [cytosol] + Pi [cytosol] + 5(S)-HPETE [extracellular]
   Evidence: PMID 9831619, 5555776, 23104810 Closed in the default model.

2805. Transport of 5(S)-HPETE, Diffusion (MAR09987), EC 3.1.1.4
   5(S)-HPETE [cytosol] <=> 5(S)-HPETE [extracellular]

2806. D-Arabitol Transport via Diffusion (MAR09990), EC 3.1.1.4
   D-Arabitol [extracellular] => D-Arabitol [cytosol] Closed in the default model.

2807. D-Arabitol Transport in via Proton Symporter (MAR09991), EC 3.1.1.4
   H+ [extracellular] + D-Arabitol [extracellular] <=> H+ [cytosol] + D-Arabitol [cytosol]

2808. Transport of N-Acetyl-L-Glutamate, Diffusion (MAR09993), EC 3.1.1.4
   N-acetyl-L-glutamate [cytosol] => N-acetyl-L-glutamate [extracellular] Closed in the default model.

2809. Intra-Cellular Transport of Acetyl-Glycine (MAR09994), EC 3.1.1.4
   Acetyl-Glycine [mitochondria] <=> Acetyl-Glycine [cytosol]
   Evidence: PMID 24816252

2810. Extracellular Transport of Acetyl-Glycine (MAR09995), EC 3.1.1.4
   Acetyl-Glycine [cytosol] <=> Acetyl-Glycine [extracellular]
   Evidence: PMID 24816252

2811. Intracellular Transport of Acetyl-Lysine (MAR09997), EC 3.1.1.4
   Acetyl-L-Lysine [mitochondria] => Acetyl-L-Lysine [cytosol] Closed in the default model.

2812. Transport of Acetyl-Lysine, Extracellular (MAR09996), EC 3.1.1.4
   Acetyl-L-Lysine [cytosol] => Acetyl-L-Lysine [extracellular] Closed in the default model.

2813. Diffusion of N(2)-Acetyl-L-Ornithine (MAR09998), EC 3.1.1.4
   N-acetylornithine [cytosol] <=> N-acetylornithine [extracellular]

2814. Intra-Cellular Transport of Acetyl-Threonine (MAR09999), EC 3.1.1.4
   Acetyl-Threonine [mitochondria] => Acetyl-Threonine [cytosol]
   Evidence: PMID 24816252 Closed in the default model.

2815. Extracellular Transport of Acetyl-Threonine (MAR10000), EC 3.1.1.4
   Acetyl-Threonine [cytosol] => Acetyl-Threonine [extracellular]
   Evidence: PMID 24816252 Closed in the default model.

2816. Transport of Adipic Acid, Diffusion (MAR10001), EC 3.1.1.4
   Adipic Acid [cytosol] <=> Adipic Acid [extracellular]
   Evidence: PMID 20086080, 16829065, 19801636, 10446294

2817. Secretion of 2-Hydroxyadipic Acid (MAR10002), EC 3.1.1.4
   2-Hydroxyadipic Acid [cytosol] => 2-Hydroxyadipic Acid [extracellular] Closed in the default model.

2818. Transport of Allantoin (MAR10003), EC 3.1.1.4
   allantoin [cytosol] <=> allantoin [extracellular]

2819. Transport of S-Adenosyl-L-Methionine, Paracellular Transport (MAR10004), EC 3.1.1.4
   SAM [cytosol] <=> SAM [extracellular]
   Evidence: PMID 15901349

2820. Secretion of 19-Hydroxyandrost-4-Ene-3, 17-Dione (MAR10005), EC 3.1.2.2
   19-Hydroxyandrost-4-Ene-3,17-Dione [cytosol] => 19-Hydroxyandrost-4-Ene-3,17-Dione [extracellular] Closed in the default model.

2821. Transport of Biliverdin (MAR10006), EC 3.1.2.2
   biliverdin [cytosol] + Na+ [cytosol] <=> Na+ [extracellular] + biliverdin [extracellular]

2822. (S)-2-Aminobutanoate (MAR10007), EC 3.1.2.2
   (S)-2-aminobutanoate [cytosol] <=> (S)-2-aminobutanoate [extracellular]

2823. Transport of N-Acetylmethionine, Extracellular (MAR10008), EC 3.1.4.2
   Na+ [cytosol] + N-acetylmethionine [cytosol] => Na+ [extracellular] + N-acetylmethionine [extracellular]
   Genes: SLC13A3
   Evidence: PMID 15337171, 21554324 Closed in the default model.

2824. Transport of N-Acetylmethionine, Intracellular (MAR10009), EC 3.5.1.17
   N-acetylmethionine [cytosol] => N-acetylmethionine [mitochondria]
   Evidence: PMID 15337171, 21554324 Closed in the default model.

2825. Transport of Lithocholate, Intracellular (MAR10012)
   lithocholate [endoplasmic reticulum] => lithocholate [cytosol] Closed in the default model.

2826. Transport of Lithocholate, Intracellular (MAR10013)
   lithocholate [peroxisome] => lithocholate [cytosol] Closed in the default model.

2827. Transport of Deoxycholate (MAR10014)
   3alpha,12alpha-dihydroxy-5beta-cholanate [cytosol] + ATP [cytosol] + H2O [cytosol] => ADP [cytosol] + H+ [cytosol] + Pi [cytosol] + 3alpha,12alpha-dihydroxy-5beta-cholanate [extracellular]
   Genes: ABCB11 or ABCC3 or ABCC11 Closed in the default model.

2828. Transport of 13(S)-HPODE, Active (MAR10016)
   13(S)-HPODE [cytosol] + ATP [cytosol] + H2O [cytosol] => ADP [cytosol] + H+ [cytosol] + Pi [cytosol] + 13(S)-HPODE [extracellular]
   Evidence: PMID 9831619, 5555776, 23104810 Closed in the default model.

2829. Transport of 13(S)-HPODE, Diffusion (MAR10017)
   13(S)-HPODE [cytosol] <=> 13(S)-HPODE [extracellular]

2830. Transport of 5(S)-HETE, Active Transport (MAR10018)
   5(S)-HETE [cytosol] + ATP [cytosol] + H2O [cytosol] => ADP [cytosol] + H+ [cytosol] + Pi [cytosol] + 5(S)-HETE [extracellular]
   Evidence: PMID 9831619, 5555776, 23104810 Closed in the default model.

2831. Transport of 5(S)-HETE, Diffusion (MAR10019)
   5(S)-HETE [cytosol] <=> 5(S)-HETE [extracellular]

2832. Transport of Taurodeoxycholate (MAR10020)
   ATP [cytosol] + H2O [cytosol] + taurodeoxycholate [cytosol] => ADP [cytosol] + H+ [cytosol] + Pi [cytosol] + taurodeoxycholate [extracellular]
   Genes: ABCB11 or ABCC3 or ABCC11 Closed in the default model.

2833. Transport of Prostaglandin A2, Intracellular (MAR10032)
   prostaglandin A2 [mitochondria] => prostaglandin A2 [cytosol] Closed in the default model.

2834. Transport of Prostaglandin J2, Diffusion (MAR10135)
   prostaglandin J2 [cytosol] => prostaglandin J2 [extracellular] Closed in the default model.

2835. Transport of Lipoxin A4, Proton Symport (MAR10136)
   H+ [cytosol] + lipoxin A4 [cytosol] <=> H+ [extracellular] + lipoxin A4 [extracellular]
   Evidence: PMID 7810593

2836. Transport of Lipoxin B4, Proton Symport (MAR10137)
   H+ [cytosol] + lipoxin B4 [cytosol] <=> H+ [extracellular] + lipoxin B4 [extracellular]
   Evidence: PMID 7810593

2837. Transport of Anandamide, Diffusion (MAR10140)
   anandamide [cytosol] <=> anandamide [extracellular]
   Evidence: PMID 15979096, 15930521

2838. Transport of 5, 6-EET, Active Transport (MAR10141)
   5,6-EET [cytosol] + ATP [cytosol] + H2O [cytosol] => ADP [cytosol] + H+ [cytosol] + Pi [cytosol] + 5,6-EET [extracellular]
   Evidence: PMID 9831619, 5555776, 23104810 Closed in the default model.

2839. Transport of 5, 6-EET, Diffusion (MAR10142)
   5,6-EET [cytosol] <=> 5,6-EET [extracellular]

2840. Transport of 8, 9-EET, Diffusion (MAR10143)
   8,9-EET [cytosol] <=> 8,9-EET [extracellular]

2841. Transport of 8, 9-EET, Active Transport (MAR10144)
   8,9-EET [cytosol] + ATP [cytosol] + H2O [cytosol] => ADP [cytosol] + H+ [cytosol] + Pi [cytosol] + 8,9-EET [extracellular]
   Evidence: PMID 9831619, 5555776, 23104810 Closed in the default model.

2842. Transport of 9 (10)-Epome, Active Transport (MAR10148)
   9(10)-EpOME [cytosol] + ATP [cytosol] + H2O [cytosol] => ADP [cytosol] + H+ [cytosol] + Pi [cytosol] + 9(10)-EpOME [extracellular]
   Evidence: PMID 9831619, 5555776, 23104810 Closed in the default model.

2843. Transport of 9 (10)-Epome, Diffusion (MAR10149)
   9(10)-EpOME [cytosol] <=> 9(10)-EpOME [extracellular]

2844. Transport of 12 (13)-Epome, FATP (MAR10150)
   12(13)-EpOME [cytosol] + ATP [cytosol] + H2O [cytosol] => ADP [cytosol] + H+ [cytosol] + Pi [cytosol] + 12(13)-EpOME [extracellular]
   Evidence: PMID 9831619, 5555776, 23104810 Closed in the default model.

2845. Transport of 12 (13)-Epome, Diffusion (MAR10151)
   12(13)-EpOME [cytosol] <=> 12(13)-EpOME [extracellular]

2846. Transport of 6-Oxo-Prostaglandin F1Alpha, Intracellular (MAR10153)
   6-oxo-prostaglandin F1alpha [endoplasmic reticulum] <=> 6-oxo-prostaglandin F1alpha [cytosol]

2847. Transport of 5Beta-Cholestane-3Alpha, 7Alpha, 12Alpha, 24S, 25-Pentol, Active Transport (MAR10155)
   ATP [cytosol] + H2O [cytosol] + 5beta-cholestane-3alpha,7alpha,12alpha,24s,25-pentol [cytosol] => ADP [cytosol] + H+ [cytosol] + Pi [cytosol] + 5beta-cholestane-3alpha,7alpha,12alpha,24s,25-pentol [extracellular]
   Genes: ABCB11 or ABCC3 or ABCC11 Closed in the default model.

2848. Active Transport of 8-Dehydrocholesterol (MAR10157)
   ATP [cytosol] + H2O [cytosol] + 8-Dehydrocholesterol [cytosol] => ADP [cytosol] + H+ [cytosol] + Pi [cytosol] + 8-Dehydrocholesterol [extracellular] Closed in the default model.

2849. Transport of 8-Dehydrocholesterol, Diffusion (MAR10158)
   8-Dehydrocholesterol [cytosol] => 8-Dehydrocholesterol [extracellular] Closed in the default model.

2850. Transport of Acetyl-Alanine (MAR10159)
   N-acetyl-L-alanine [cytosol] => N-acetyl-L-alanine [extracellular] Closed in the default model.

2851. Transport of N-Acetyl-L-Asparagine (MAR10160)
   N-acetyl-L-asparagine [cytosol] => N-acetyl-L-asparagine [extracellular] Closed in the default model.

2852. Transport for Beta-Hydroxy-Beta-Methylbutyrate (MAR10161)
   beta-hydroxy-beta-methylbutyrate [cytosol] <=> beta-hydroxy-beta-methylbutyrate [extracellular]

2853. Transport of 6-Trans-Leukotriene B4, Active Transport (MAR10163)
   6-trans-LTB4 [cytosol] + ATP [cytosol] + H2O [cytosol] => ADP [cytosol] + H+ [cytosol] + Pi [cytosol] + 6-trans-LTB4 [extracellular]
   Evidence: PMID 7966417

2854. Transport of Cis, Cis-11, 14-Eicosadienoyl Coenzyme A, Active Transport (MAR10166)
   ATP [cytosol] + H2O [cytosol] + Cis,Cis-11,14-Eicosadienoic Acid [cytosol] => ADP [cytosol] + H+ [cytosol] + Pi [cytosol] + Cis,Cis-11,14-Eicosadienoic Acid [extracellular]
   Evidence: PMID 24653705, 9831619, 5555776, 23104810 Closed in the default model.

2855. Transport of Cis, Cis-11, 14-Eicosadienoyl Coenzyme A, Diffusion (MAR10167)
   Cis,Cis-11,14-Eicosadienoic Acid [cytosol] <=> Cis,Cis-11,14-Eicosadienoic Acid [extracellular]

2856. Transport of Androsterone Sulfate (MAR10169)
   androsterone sulfate [cytosol] <=> androsterone sulfate [extracellular]
   Evidence: PMID 20649839, 16317684

2857. Transport of 5, 12, 20-Trihete, Active Transport (MAR10170)
   5,12,20-TriHETE [cytosol] + ATP [cytosol] + H2O [cytosol] => ADP [cytosol] + H+ [cytosol] + Pi [cytosol] + 5,12,20-TriHETE [extracellular]
   Evidence: PMID 7966417 Closed in the default model.

2858. Transport of Leukotriene B5, Active Transport (MAR10172)
   ATP [cytosol] + H2O [cytosol] + leukotriene B5 [cytosol] => ADP [cytosol] + H+ [cytosol] + Pi [cytosol] + leukotriene B5 [extracellular]
   Evidence: PMID 7966417

2859. Intracellular Transport of Cortisone (MAR10175)
   cortisone [endoplasmic reticulum] => cortisone [cytosol]
   Evidence: PMID 20649839, 16317684 Closed in the default model.

2860. Extracellular Transport of Cortisone (MAR10174)
   cortisone [cytosol] <=> cortisone [extracellular]
   Evidence: PMID 20649839, 16317684

2861. Transport of Dodecanedioic Acid by FATP (MAR10176)
   ATP [cytosol] + H2O [cytosol] + Dodecanedioic Acid [cytosol] => ADP [cytosol] + H+ [cytosol] + Pi [cytosol] + Dodecanedioic Acid [extracellular]
   Evidence: PMID 24653705, 9831619, 5555776, 23104810 Closed in the default model.

2862. Transport of Dodecanedioic Acid by Diffusion (MAR10177)
   Dodecanedioic Acid [cytosol] <=> Dodecanedioic Acid [extracellular]

2863. Transport of N-Formimidoyl-L-Glutamate (MAR10355)
   N-formimino-L-glutamate [cytosol] => N-formimino-L-glutamate [extracellular] Closed in the default model.

2864. Transport of Galactitol (MAR10356)
   galactitol [cytosol] <=> galactitol [extracellular]

2865. Transport of Glycerol-2-Phosphate (MAR10359)
   2 H+ [cytosol] + Glycerol 2-Phosphate [cytosol] => 2 H+ [extracellular] + Glycerol 2-Phosphate [extracellular] Closed in the default model.

2866. Transport of Methylmalonate, Antiport with Phsophate (MAR10366)
   methylmalonate [cytosol] + Pi [extracellular] => Pi [cytosol] + methylmalonate [extracellular]
   Evidence: PMID 18213522 Closed in the default model.

2867. Transport of Hexadecanediocacid by FATP (MAR10368)
   ATP [cytosol] + H2O [cytosol] + Hexadecanediocacid [cytosol] => ADP [cytosol] + H+ [cytosol] + Pi [cytosol] + Hexadecanediocacid [extracellular]
   Evidence: PMID 24653705, 9831619, 5555776, 23104810 Closed in the default model.

2868. Transport of Hexadecanediocacid by Diffusion (MAR10369)
   Hexadecanediocacid [cytosol] <=> Hexadecanediocacid [extracellular]
   Evidence: PMID 10331655, 11478366

2869. Transport of Homogentisate (MAR10370)
   homogentisate [cytosol] <=> homogentisate [extracellular]

2870. Transport of Homocitrulline (MAR10372)
   Homocitrulline [cytosol] <=> Homocitrulline [extracellular]

2871. 3- (3-Hydroxyphenyl)Propionate Transport via Proton Symport, Reversible into Caco 2 Cells (MAR10373)
   H+ [extracellular] + 3-(3-Hydroxy-Phenyl)Propionate [extracellular] <=> H+ [cytosol] + 3-(3-Hydroxy-Phenyl)Propionate [cytosol]
   Evidence: PMID 15479001, 12663291, 12739169